One subsystem of galanaerobicNO3 (SBRG/MetPath), a genome-scale metabolic model of Escherichia coli str. K-12 substr. MG1655: 23 reactions and 24 genes.

- D-Erythrose 4-phosphate + H2O + Phosphoenolpyruvate => 2-Dehydro-3-deoxy-D-arabino-heptonate 7-phosphate + Phosphate in the cytosol. 3-deoxy-D-arabino-heptulosonate 7-phosphate synthetase (EC 2.5.1.54), encoded by aroF [b2601] or aroG [b0754] or aroH [b1704].
- 2-Dehydro-3-deoxy-D-arabino-heptonate 7-phosphate => 3-Dehydroquinate + Phosphate in the cytosol. 3-dehydroquinate synthase (EC 4.2.3.4), encoded by aroB [b3389].
- 3-Dehydroquinate => 3-Dehydroshikimate + H2O in the cytosol. 3-dehydroquinate dehydratase, irreversible (EC 4.2.1.10), encoded by aroD [b1693].
- 3-Dehydroshikimate + H+ + NADPH <=> NADP+ + Shikimate in the cytosol. Shikimate dehydrogenase (EC 1.1.1.25, 1.1.1.282), encoded by ydiB [b1692] or aroE [b3281].
- ATP + Shikimate => ADP + H+ + Shikimate 5-phosphate in the cytosol. Shikimate kinase (EC 2.7.1.71), encoded by aroK [b3390] or aroL [b0388].
- Phosphoenolpyruvate + Shikimate 5-phosphate <=> 5-O-(1-Carboxyvinyl)-3-phosphoshikimate + Phosphate in the cytosol. 3-phosphoshikimate 1-carboxyvinyltransferase (EC 2.5.1.19), encoded by aroA [b0908].
- 5-O-(1-Carboxyvinyl)-3-phosphoshikimate => Chorismate + Phosphate in the cytosol. Chorismate synthase (EC 4.2.3.5), encoded by aroC [b2329].
- Chorismate + L-Glutamine => Anthranilate + L-Glutamate + H+ + Pyruvate in the cytosol. Anthranilate synthase (EC 4.1.3.27), encoded by trpD [b1263] and trpE [b1264].
- Acetyl-CoA + Anthranilate => N-Acetylanthranilate + CoA in the cytosol. Acetyl-CoA:anthranilate acetyltransferase, encoded by nhoA [b1463].
- Anthranilate + 5-Phospho-alpha-D-ribose 1-diphosphate => Diphosphate + N-(5-Phospho-D-ribosyl)anthranilate in the cytosol. Anthranilate phosphoribosyltransferase (EC 2.4.2.18), encoded by trpD [b1263].
- N-(5-Phospho-D-ribosyl)anthranilate => 1-(2-Carboxyphenylamino)-1-deoxy-D-ribulose 5-phosphate in the cytosol. Phosphoribosylanthranilate isomerase (irreversible) (EC 5.3.1.24), encoded by trpC [b1262].
- 1-(2-Carboxyphenylamino)-1-deoxy-D-ribulose 5-phosphate + H+ => C'-(3-Indolyl)-glycerol 3-phosphate + CO2 + H2O in the cytosol. Indole-3-glycerol-phosphate synthase (EC 4.1.1.48), encoded by trpC [b1262].
- C'-(3-Indolyl)-glycerol 3-phosphate + L-Serine => Glyceraldehyde 3-phosphate + H2O + L-Tryptophan in the cytosol. Tryptophan synthase (indoleglycerol phosphate) (EC 4.2.1.20), encoded by trpA [b1260] and trpB [b1261].
- H2O + L-Tryptophan <=> Indole + Ammonium + Pyruvate in the cytosol. Tryptophanase (L-tryptophan) (EC 4.1.99.1), encoded by tnaA [b3708].
- Indole + L-Serine => H2O + L-Tryptophan in the cytosol. Tryptophan synthase (indole) (EC 4.2.1.122, 4.2.1.20), encoded by trpA [b1260] and trpB [b1261].
- C'-(3-Indolyl)-glycerol 3-phosphate => Glyceraldehyde 3-phosphate + Indole in the cytosol. Tryptophan synthase (indoleglycerol phosphate) (EC 4.1.2.8, 4.2.1.20), encoded by trpA [b1260] and trpB [b1261].
- 2-Oxoglutarate + L-Phenylalanine <=> L-Glutamate + Phenylpyruvate in the cytosol. Phenylalanine transaminase (EC 2.6.1.1, 2.6.1.5, 2.6.1.57), encoded by tyrB [b4054] or aspC [b0928] or ilvE [b3770].
- 2-Oxoglutarate + L-Tyrosine <=> 3-(4-Hydroxyphenyl)pyruvate + L-Glutamate in the cytosol. Tyrosine transaminase (EC 2.6.1.1, 2.6.1.5, 2.6.1.57), encoded by tyrB [b4054] or aspC [b0928].
- Chorismate => Prephenate in the cytosol. Chorismate mutase (EC 5.4.99.5), encoded by pheA [b2599] or tyrA [b2600].
- NAD+ + Prephenate => 3-(4-Hydroxyphenyl)pyruvate + CO2 + NADH in the cytosol. Prephenate dehydrogenase (EC 1.3.1.12), encoded by tyrA [b2600].
- H+ + Prephenate => CO2 + H2O + Phenylpyruvate in the cytosol. Prephenate dehydratase (EC 4.2.1.51, 4.2.1.91), encoded by pheA [b2599].
- NAD+ + Quinate <=> 3-Dehydroquinate + 2 H+ + NADH in the cytosol. Quinate dehydrogenase (EC 1.1.1.24, 1.1.1.282), encoded by ydiB [b1692].
- H2O + Phosphotyrosine => Phosphate + L-Tyrosine in the periplasm. Phospho-L-tyrosine phosphatase (periplasmic), encoded by aphA [b4055].

Genes: nhoA, trpD, trpE, pheA, tyrA, aroC, aroF, aroG, aroH, aroB, aroD, trpC, tyrB, aspC, ilvE, aroA, ydiB, aroE, aroK, aroL, tnaA, trpA, trpB, aphA

Subsystem: Tyrosine, Tryptophan, and Phenylalanine Metabolism